SRR9221950.asm1 (Gibbons-Lab/2021_microbiome_course_data): Transport, Outer Membrane Porin
Organism: an organism or community that the file does not name
82 reactions and 7 genes.
The model file names no subsystems; reactions are grouped by the subsystem or pathway that their identifiers have in BiGG, VMH, KEGG or MetaCyc, so a group may be only a fragment of its pathway.

reaction | equation | compartment | EC | gene rule | PMID
23CAMPtex: 23cAMP transport via diffusion (extracellular to periplasm) | 2',3'-Cyclic AMP [extracellular space] ⇌ 2',3'-Cyclic AMP [periplasm] | several | - | - | -
23CCMPtex: 23cCMP transport via diffusion (extracellular to periplasm) | 2',3'-Cyclic CMP [extracellular space] ⇌ 2',3'-Cyclic CMP [periplasm] | several | - | - | -
23CGMPtex: 23cGMP transport via diffusion (extracellular to periplasm) | 2',3'-Cyclic GMP [extracellular space] ⇌ 2',3'-Cyclic GMP [periplasm] | several | - | - | -
23CUMPtex: 23cUMP transport via diffusion (extracellular to periplasm) | 2',3'-Cyclic UMP [extracellular space] ⇌ 2',3'-Cyclic UMP [periplasm] | several | - | - | -
ABUTtex: 4-aminobutyrate transport via diffusion (extracellular to periplasm) | 4-Aminobutanoate [extracellular space] ⇌ 4-Aminobutanoate [periplasm] | several | - | - | -
ACGAtex: N-Acetyl-D-glucosamine transport via diffusion (extracellular to periplasm) | N-Acetyl-D-glucosamine [extracellular space] ⇌ N-Acetyl-D-glucosamine [periplasm] | several | - | - | -
ACMUMtex: N-acetylmuramate transport via diffusion (extracellular to periplasm) | N-Acetylmuramate [extracellular space] → N-Acetylmuramate [periplasm] | several | - | - | -
ACtex: Acetate transport via diffusion (extracellular to periplasm) | Acetate [extracellular space] ⇌ Acetate [periplasm] | several | - | - | -
ADEtex: Adenine transport via diffusion (extracellular to periplasm) | Adenine [extracellular space] ⇌ Adenine [periplasm] | several | - | - | -
AEPtex: AEP transport via diffusion extracellular to periplasm | 2-Aminoethylphosphonate [extracellular space] ⇌ 2-Aminoethylphosphonate [periplasm] | several | - | - | -
ALAtex: L-alanine transport via diffusion (extracellular to periplasm) | L-Alanine [extracellular space] ⇌ L-Alanine [periplasm] | several | - | - | -
ALLtex: Allose transport via diffusion (extracellular to periplasm) | D-Allose [extracellular space] ⇌ D-Allose [periplasm] | several | - | - | -
ANHGMtex: GlcNAc-anhMurNAc transport via diffusion (extracellular to periplasm) | N-Acetyl-D-glucosamine(anhydrous)N-Acetylmuramic acid [extracellular space] ⇌ N-Acetyl-D-glucosamine(anhydrous)N-Acetylmuramic acid [periplasm] | several | - | - | -
ARBTtex: Arbutin transport via diffusion (extracellular to periplasm) | Arbutin [extracellular space] → Arbutin [periplasm] | several | - | - | -
ARGtex: L-arginine transport via diffusion (extracellular to periplasm) | L-Arginine [extracellular space] ⇌ L-Arginine [periplasm] | several | - | - | -
ASNtex: L-asparagine transport via diffusion (extracellular to periplasm) | L-Asparagine [extracellular space] ⇌ L-Asparagine [periplasm] | several | - | - | -
CA2tex: Calcium (Ca+2) transport via diffusion (extracellular to periplasm) | Calcium [extracellular space] ⇌ Calcium [periplasm] | several | 3.6.3.8 | k79_9_40 | -
CD2tex: Cadmium (Cd+2) transport via diffusion (extracellular to periplasm) | Cadmium [extracellular space] ⇌ Cadmium [periplasm] | several | - | - | -
CHTBStex: Chitobiose transport via diffusion (extracellular to periplasm) | N,N'-diacetylchitobiose [extracellular space] ⇌ N,N'-diacetylchitobiose [periplasm] | several | - | - | -
CLBtex: Cellobiose transport transport via diffusion extracellular to periplasm | Cellobiose [extracellular space] ⇌ Cellobiose [periplasm] | several | - | - | -
CMtex: Chloramphenicol transport via diffusion (extracellular to periplasm) | Chloramphenicol [extracellular space] ⇌ Chloramphenicol [periplasm] | several | - | - | -
CO2tex: CO2 transport via diffusion (extracellular to periplasm) | CO2 [extracellular space] ⇌ CO2 [periplasm] | several | - | none (spontaneous) | -
CRNtex: L-carnitine transport via diffusion (extracellular to periplasm) | L-Carnitine [extracellular space] ⇌ L-Carnitine [periplasm] | several | - | - | -
CYTDtex: Cytidine transport via diffusion (extracellular to periplasm) | Cytidine [extracellular space] ⇌ Cytidine [periplasm] | several | - | - | -
DALAtex: D-Alanine transport via diffusion (extracellular to periplasm) | D-Alanine [extracellular space] ⇌ D-Alanine [periplasm] | several | - | - | -
DAMPtex: DAMP transport via diffusion (extracellular to periplasm) | DAMP [extracellular space] ⇌ DAMP [periplasm] | several | - | - | -
DCMPtex: DCMP transport via diffusion (extracellular to periplasm) | DCMP [extracellular space] ⇌ DCMP [periplasm] | several | - | - | -
DDGLCNtex: 2-dehydro-3-deoxy-D-gluconate transport via diffusion (extracellular to periplasm) | 2-Dehydro-3-deoxy-D-gluconate [extracellular space] ⇌ 2-Dehydro-3-deoxy-D-gluconate [periplasm] | several | - | - | -
DTMPtex: DTMP transport via diffusion (extracellular to periplasm) | DTMP [extracellular space] ⇌ DTMP [periplasm] | several | - | - | -
DUMPtex: DUMP transport via diffusion (extracellular to periplasm) | DUMP [extracellular space] ⇌ DUMP [periplasm] | several | - | - | -
FE2tex: Iron (II) transport via diffusion (extracellular to periplasm) | Fe2+ [extracellular space] ⇌ Fe2+ [periplasm] | several | - | k79_108_46 | -
G3PCtex: Glycero-3-phosphocholine transport via diffusion (extracellular to periplasm) | Sn-Glycero-3-phosphocholine [extracellular space] ⇌ Sn-Glycero-3-phosphocholine [periplasm] | several | - | - | -
G3PEtex: Glycero-3-phosphoethanolamine transport via diffusion (extracellular to periplasm) | Sn-Glycero-3-phosphoethanolamine [extracellular space] ⇌ Sn-Glycero-3-phosphoethanolamine [periplasm] | several | - | - | -
G3PGtex: Glycerophoglycerol transport via diffusion (extracellular to periplasm) | Glycerophosphoglycerol [extracellular space] ⇌ Glycerophosphoglycerol [periplasm] | several | - | - | -
G3PItex: Glycero-3-phospho-1-inositol transport via diffusion (extracellular to periplasm) | Sn-Glycero-3-phospho-1-inositol [extracellular space] ⇌ Sn-Glycero-3-phospho-1-inositol [periplasm] | several | - | - | -
G3PStex: Glycerophosphserine transport via diffusion (extracellular to periplasm) | Glycerophosphoserine [extracellular space] ⇌ Glycerophosphoserine [periplasm] | several | - | - | -
GLCURtex: D-glucuronat transport via diffusion (extracellular to periplasm) | D-Glucuronate [extracellular space] ⇌ D-Glucuronate [periplasm] | several | - | - | -
GLNtex: L-glutamine transport via diffusion (extracellular to periplasm) | L-Glutamine [extracellular space] ⇌ L-Glutamine [periplasm] | several | - | - | -
GLYC2Ptex: Glycerol-2-phosphate transport via diffusion (extracellular to periplasm) | Glycerol 2-phosphate [extracellular space] ⇌ Glycerol 2-phosphate [periplasm] | several | - | - | -
GSNtex: Guanosine transport via diffusion (extracellular to periplasm) | Guanosine [extracellular space] ⇌ Guanosine [periplasm] | several | - | - | -
H2Otex: H2O transport via diffusion (extracellular to periplasm) | H2O [extracellular space] ⇌ H2O [periplasm] | several | - | none (spontaneous) | -
H2Stex: H2s transport via diffusion (extracellular to periplasm) | Hydrogen sulfide [extracellular space] ⇌ Hydrogen sulfide [periplasm] | several | - | - | -
H2tex: Hydrogen transport via diffusion (extracellular to periplasm) | Hydrogen [extracellular space] ⇌ Hydrogen [periplasm] | several | - | k79_12_10 and k79_12_11 and k79_12_2 | -
HG2tex: Mercury (Hg+2) transport via diffusion (extracellular to periplasm) | Mercury charged 2 [extracellular space] ⇌ Mercury charged 2 [periplasm] | several | - | - | -
HIStex: L-histidine transport via diffusion (extracellular to periplasm) | L-Histidine [extracellular space] ⇌ L-Histidine [periplasm] | several | - | - | -
INSTtex: Inositol transport via diffusion (extracellular to periplasm) | Myo-Inositol [extracellular space] ⇌ Myo-Inositol [periplasm] | several | - | - | -
LALALGLUtex: L-alanyl-L-glutamate transport via diffusion (extracellular to periplasm) | L-alanine-L-glutamate [extracellular space] ⇌ L-alanine-L-glutamate [periplasm] | several | - | - | -
LCTStex: Lactose transport via diffusion (extracellular to periplasm) | Lactose [extracellular space] ⇌ Lactose [periplasm] | several | - | - | -
LYStex: L-lysine transport via diffusion (extracellular to periplasm) | L-Lysine [extracellular space] ⇌ L-Lysine [periplasm] | several | - | - | -
MANGLYCtex: 2-O-alpha-mannosyl-D-glycerate transport via diffusion (extracellular to periplasm) | 2(alpha-D-Mannosyl)-D-glycerate [extracellular space] ⇌ 2(alpha-D-Mannosyl)-D-glycerate [periplasm] | several | - | - | -
MANtex: D-mannose transport via diffusion (extracellular to periplasm) | D-Mannose [extracellular space] ⇌ D-Mannose [periplasm] | several | - | - | -
MEOHtex: Methanol transport via diffusion (extracellular to periplasm) | Methanol [extracellular space] ⇌ Methanol [periplasm] | several | - | none (spontaneous) | -
METDtex: D-methionine transport via diffusion (extracellular to periplasm) | D-Methionine [extracellular space] ⇌ D-Methionine [periplasm] | several | - | - | -
MG2tex: Magnesium (Mg+2) transport via diffusion (extracellular to periplasm) | Magnesium [extracellular space] ⇌ Magnesium [periplasm] | several | - | k79_108_65 | -
NH4tex: Ammonia transport via diffusion (extracellular to periplasm) | Ammonium [extracellular space] ⇌ Ammonium [periplasm] | several | - | none (spontaneous) | -
NMNtex: NMN transport via diffusion (extracellular to periplasm) | NMN [extracellular space] ⇌ NMN [periplasm] | several | - | - | -
NO2tex: Nitrite transport via diffusion (extracellular to periplasm) | Nitrite [extracellular space] ⇌ Nitrite [periplasm] | several | - | - | -
NO3tex: Nitrate transport via diffusion (extracellular to periplasm) | Nitrate [extracellular space] ⇌ Nitrate [periplasm] | several | - | - | -
O2tex: Oxygen transport via diffusion (extracellular to periplasm) | O2 [extracellular space] ⇌ O2 [periplasm] | several | - | none (spontaneous) | -
ORNtex: Ornithine transport via diffusion (extracellular to periplasm) | Ornithine [extracellular space] ⇌ Ornithine [periplasm] | several | - | - | -
PACALDtex: Phenethylacetaldehyde transport via diffusion (extracellular to periplasm) | Phenylacetaldehyde [extracellular space] ⇌ Phenylacetaldehyde [periplasm] | several | - | - | -
PEAMNtex: Phenethylamine transport via diffusion (extracellular to periplasm) | Phenethylamine [extracellular space] ⇌ Phenethylamine [periplasm] | several | - | - | -
PROGLYtex: L-Prolinylglycine transport via diffusion (extracellular to periplasm) | L-Prolinylglycine [extracellular space] ⇌ L-Prolinylglycine [periplasm] | several | - | - | -
PROtex: L-proline transport via diffusion (extracellular to periplasm) | L-Proline [extracellular space] ⇌ L-Proline [periplasm] | several | - | - | -
PSURItex: Pseudouridine transport via diffusion (extracellular to periplasm) | Pseudouridine [extracellular space] ⇌ Pseudouridine [periplasm] | several | - | - | -
PTRCtex: Putrescine transport via diffusion (extracellular to periplasm) | Putrescine [extracellular space] ⇌ Putrescine [periplasm] | several | - | - | -
R5Ptex: Ribose 5-phosphate transport via diffusion (extracellular to periplasm) | Alpha-D-Ribose 5-phosphate [extracellular space] ⇌ Alpha-D-Ribose 5-phosphate [periplasm] | several | - | - | -
RAFFtex: Raffinose transport transport via diffusion extracellular to periplasm | Raffinose [extracellular space] ⇌ Raffinose [periplasm] | several | - | - | -
SELtex: Selenate transport via diffusion (extracellular to periplasm) | Selenate [extracellular space] ⇌ Selenate [periplasm] | several | - | - | -
SLNTtex: Selenite transport via diffusion (extracellular to periplasm) | Selenite [extracellular space] ⇌ Selenite [periplasm] | several | - | - | -
SO3tex: Sulfite transport via diffusion (extracellular to periplasm) | Sulfite [extracellular space] ⇌ Sulfite [periplasm] | several | - | - | -
SO4tex: Sulfate transport via diffusion (extracellular to periplasm) | Sulfate [extracellular space] ⇌ Sulfate [periplasm] | several | - | k79_46_33 | -
SUCRtex: Sucrose transport transport via diffusion (extracellular to periplasm) | Sucrose [extracellular space] ⇌ Sucrose [periplasm] | several | - | - | -
TAGtex: D Tagatose transport via diffusion extracellular to periplasm | D-Tagatose [extracellular space] ⇌ D-Tagatose [periplasm] | several | - | - | -
TETtex: Tetrathionate transport via diffusion extracellular to periplasm | Tetrathionate [extracellular space] ⇌ Tetrathionate [periplasm] | several | - | - | -
THRPtex: Phospho-L-threonine transport via diffusion (extracellular to periplasm) | L-Threonine O-3-phosphate [extracellular space] ⇌ L-Threonine O-3-phosphate [periplasm] | several | - | - | -
TREtex: Trehalose transport via diffusion (extracellular to periplasm) | Trehalose [extracellular space] ⇌ Trehalose [periplasm] | several | - | - | -
UDPGtex: UDPglucose transport via diffusion (extracellular to periplasm) | UDPglucose [extracellular space] ⇌ UDPglucose [periplasm] | several | - | - | -
URATEtex: Uric acid transport | Urate [extracellular space] ⇌ Urate [periplasm] | several | - | - | -
URAtex: Uracil transport via diffusion (extracellular to periplasm) | Uracil [extracellular space] ⇌ Uracil [periplasm] | several | - | - | -
XANtex: Xanthine transport via diffusion (extracellular to periplasm) | Xanthine [extracellular space] ⇌ Xanthine [periplasm] | several | - | - | -
XYLtex: D-xylose transport via diffusion (extracellular to periplasm) | D-Xylose [extracellular space] ⇌ D-Xylose [periplasm] | several | - | - | -

Genes: k79_9_40, k79_108_46, k79_12_10, k79_12_11, k79_12_2, k79_108_65, k79_46_33